A KEGG organism pathway
Organism: Pseudonocardia sp. DSM 110487 (Prokaryotes > Bacteria > Actinomycetota > Pseudonocardia)
Derived from the reference map by orthology, which does not show that the pathway is active here.
Only part of this genome's gene assignments is listed here.

## Reaction sequence 1 (genes listed for only part of it)
(1) L-Glutamate => 4-Aminobutanoate. Reaction R00261.
(2) 4-Aminobutanoate <=> Succinate semialdehyde. 4-Aminobutanoate + 2-Oxoglutarate <=> Succinate semialdehyde + L-Glutamate (R01648, EC 2.6.1.19). Catalysed by 4-aminobutyrate aminotransferase: K1T35_05595, K1T35_41520.
(3) Succinate semialdehyde => Succinate. Succinate semialdehyde + NAD+ + H2O <=> Succinate + NADH + H+ (R00713, EC 1.2.1.16). Catalysed by succinate-semialdehyde dehydrogenase / glutarate-semialdehyde dehydrogenase: K1T35_17055, K1T35_17435, K1T35_23765, K1T35_25410. Alternatively: Succinate semialdehyde + NADP+ + H2O <=> Succinate + NADPH + H+ (R00714, EC 1.2.1.16, 1.2.1.79). Catalysed by succinate-semialdehyde dehydrogenase / glutarate-semialdehyde dehydrogenase: K1T35_17055, K1T35_17435, K1T35_23765, K1T35_25410.

## Reaction sequence 2 (genes listed for only part of it)
(1) Acetyl-CoA <=> Acetoacetyl-CoA. 2 Acetyl-CoA <=> CoA + Acetoacetyl-CoA (R00238, EC 2.3.1.9). Catalysed by acetyl-CoA C-acetyltransferase: K1T35_03590, K1T35_04845, K1T35_06360, K1T35_17825, K1T35_40620, K1T35_45755, K1T35_45880.
(2) Acetoacetyl-CoA + Acetyl-CoA => (S)-3-Hydroxy-3-methylglutaryl-CoA. Reaction R01978.
(3) (S)-3-Hydroxy-3-methylglutaryl-CoA => Acetoacetate + Acetyl-CoA. (S)-3-Hydroxy-3-methylglutaryl-CoA <=> Acetyl-CoA + Acetoacetate (R01360, EC 4.1.3.4). Catalysed by hydroxymethylglutaryl-CoA lyase: K1T35_09565, K1T35_19470, K1T35_42085.
(4) Acetoacetate <=> (R)-3-Hydroxybutanoate. (R)-3-Hydroxybutanoate + NAD+ <=> Acetoacetate + NADH + H+ (R01361, EC 1.1.1.30). Catalysed by 3-hydroxybutyrate dehydrogenase: K1T35_09945.
(5) From the product of step 3: Acetoacetate => Acetone. Reaction R01366.

## Further reactions
  Acetoacetate <=> Acetoacetyl-CoA. Succinyl-CoA + Acetoacetate <=> Succinate + Acetoacetyl-CoA (R00410, EC 2.8.3.5). Catalysed by 3-oxoacid CoA-transferase: K1T35_35455; 3-oxoacid CoA-transferase subunit B: K1T35_20485.
  Acetoacetate => Acetoacetyl-CoA. ATP + Acetoacetate + CoA <=> AMP + Diphosphate + Acetoacetyl-CoA (R01357, EC 6.2.1.16). Catalysed by acetoacetyl-CoA synthetase: K1T35_00945, K1T35_21670.
  Propan-2-ol <=> Acetone. Propan-2-ol + NAD+ <=> Acetone + NADH + H+ (R10703, EC 1.1.1.-). Catalysed by NAD+-dependent secondary alcohol dehydrogenase Adh1: K1T35_22185.
  Succinate <=> Fumarate. Quinone + Succinate <=> Hydroquinone + Fumarate (R02164, EC 1.3.5.1). Catalysed by succinate dehydrogenase flavoprotein subunit: K1T35_31530, K1T35_31560, K1T35_37715; succinate dehydrogenase iron-sulfur subunit: K1T35_31525, K1T35_31555; succinate dehydrogenase flavoprotein subunit: frdA (K1T35_43860); succinate dehydrogenase iron-sulfur subunit: sdhB (K1T35_43865).
  (R)-Malate <=> Pyruvate. (R)-Malate + NAD+ <=> Pyruvate + CO2 + NADH + H+ (R00215, EC 1.1.1.83). Catalysed by tartrate dehydrogenase/decarboxylase / D-malate dehydrogenase: K1T35_08870, K1T35_13060.
  Pyruvate => (S)-2-Acetolactate. (S)-2-Acetolactate + CO2 <=> 2 Pyruvate (R00226, EC 2.2.1.6). Catalysed by acetolactate synthase I/II/III large subunit: K1T35_00075, K1T35_01390, K1T35_22225, K1T35_24570, K1T35_40150; acetolactate synthase I/III small subunit: ilvN (K1T35_40145).
  (R)-Acetoin <=> (R,R)-Butane-2,3-diol. (R,R)-Butane-2,3-diol + NAD+ <=> (R)-Acetoin + NADH + H+ (R02946, EC 1.1.1.4). Catalysed by (R,R)-butanediol dehydrogenase / meso-butanediol dehydrogenase / diacetyl reductase: K1T35_16010, K1T35_26645.
  Diacetyl => (R)-Acetoin. (R)-Acetoin + NAD+ <=> Diacetyl + NADH + H+ (R02855, EC 1.1.1.303). Catalysed by (R,R)-butanediol dehydrogenase / meso-butanediol dehydrogenase / diacetyl reductase: K1T35_16010, K1T35_26645.
  Pyruvate => Acetyl-CoA. 2 Reduced ferredoxin + Acetyl-CoA + CO2 + 2 H+ <=> 2 Oxidized ferredoxin + Pyruvate + CoA (R01196, EC 1.2.7.11). Catalysed by 2-oxoglutarate/2-oxoacid ferredoxin oxidoreductase subunit alpha: K1T35_19650, K1T35_43915; 2-oxoglutarate/2-oxoacid ferredoxin oxidoreductase subunit beta: K1T35_19655, K1T35_43920.
  Butanal => Butanoyl-CoA. Butanal + CoA + NAD+ <=> Butanoyl-CoA + NADH + H+ (R01172, EC 1.2.1.10). Catalysed by acetaldehyde dehydrogenase: K1T35_10880.
  Crotonoyl-CoA <=> (S)-3-Hydroxybutanoyl-CoA. (S)-3-Hydroxybutanoyl-CoA <=> Crotonoyl-CoA + H2O (R03026, EC 4.2.1.17). Catalysed by enoyl-CoA hydratase: K1T35_40390, K1T35_43910; 3-hydroxyacyl-CoA dehydrogenase / enoyl-CoA hydratase / 3-hydroxybutyryl-CoA epimerase: K1T35_03595.
  (S)-3-Hydroxybutanoyl-CoA <=> Acetoacetyl-CoA. (S)-3-Hydroxybutanoyl-CoA + NAD+ <=> Acetoacetyl-CoA + NADH + H+ (R01975, EC 1.1.1.35). Catalysed by 3-hydroxyacyl-CoA dehydrogenase / enoyl-CoA hydratase / 3-hydroxybutyryl-CoA epimerase: K1T35_03595.
  (S)-3-Hydroxybutanoyl-CoA <=> Acetoacetyl-CoA. (S)-3-Hydroxybutanoyl-CoA + NADP+ <=> Acetoacetyl-CoA + NADPH + H+ (R01976, EC 1.1.1.157). Catalysed by 3-hydroxybutyryl-CoA dehydrogenase: K1T35_40655.
  (S)-3-Hydroxybutanoyl-CoA <=> (R)-3-Hydroxybutanoyl-CoA (R03276, EC 5.1.2.3). Catalysed by 3-hydroxyacyl-CoA dehydrogenase / enoyl-CoA hydratase / 3-hydroxybutyryl-CoA epimerase: K1T35_03595.
  (R)-3-Hydroxybutanoyl-CoA <=> Acetoacetyl-CoA. (R)-3-Hydroxybutanoyl-CoA + NADP+ <=> Acetoacetyl-CoA + NADPH + H+ (R01977, EC 1.1.1.36). Catalysed by acetoacetyl-CoA reductase: K1T35_17820.
  Crotonoyl-CoA => Butanoyl-CoA. Butanoyl-CoA + NADP+ <=> Crotonoyl-CoA + NADPH + H+ (R09738, EC 1.3.1.86). Catalysed by crotonyl-CoA reductase: ccrA (K1T35_40630).
  (R)-3-Hydroxybutanoyl-CoA <=> Poly-beta-hydroxybutyrate. n (R)-3-Hydroxybutanoyl-CoA <=> Poly-beta-hydroxybutyrate + n CoA (R04254, EC 2.3.1.304). Catalysed by poly[(R)-3-hydroxyalkanoate] polymerase subunit PhaC: K1T35_14065, K1T35_14905, K1T35_17880.
  Maleic acid <=> Fumarate (R01087, EC 5.2.1.1). Catalysed by maleate isomerase: K1T35_05575, K1T35_09385, K1T35_32450.
  2-Hydroxyglutarate <=> 2-Hydroxyglutaryl-CoA. Acetyl-CoA + 2-Hydroxyglutarate <=> Acetate + 2-Hydroxyglutaryl-CoA (R04000, EC 2.8.3.12). Catalysed by glutaconate CoA-transferase, subunit A: K1T35_47090; glutaconate CoA-transferase, subunit B: K1T35_47095.
  meso-2,3-Butanediol <=> (S)-Acetoin. meso-2,3-Butanediol + NAD+ <=> (S)-Acetoin + NADH + H+ (R10504, EC 1.1.1.-). Catalysed by (R,R)-butanediol dehydrogenase / meso-butanediol dehydrogenase / diacetyl reductase: K1T35_16010, K1T35_26645.
  Propane => Propan-2-ol. Propane + NADH + H+ + Oxygen <=> Propan-2-ol + NAD+ + H2O (R10702, EC 1.14.13.227). Catalysed by propane 2-monooxygenase large subunit: K1T35_11030; propane 2-monooxygenase small subunit: K1T35_11040; propane monooxygenase reductase component: K1T35_11035.

The pathway described above: Butanoate metabolism - Pseudonocardia sp. DSM 110487
KEGG pathway psds00650
Class: Metabolism > Carbohydrate metabolism
